AGORA2 Acinetobacter baumannii 48055: Nitrogen metabolism
Organism: Acinetobacter baumannii 48055
3 reactions and 2 genes.

1. nitrate reductase NADH (NTRARx), EC 1.7.1.1
   H+ + NADH + Nitrate → H2O + NAD+ + Nitrite  (cytosol)
   Genes: 1293574.3.1689_34.peg

2. nitrate reductase NADPH (NTRARy), EC 1.7.1.3
   H+ + NADPH + Nitrate → H2O + NADP+ + Nitrite  (cytosol)
   Genes: 1293574.3.1689_34.peg

3. Ureidoglycolate hydrolase (UGLYCH), EC 3.5.3.19
   H2O + 2 H+ + (-)-Ureidoglycolate → CO2 + glyoxylate + 2 Ammonium  (cytosol)
   Genes: H670_RS0106010

Genes: 1293574.3.1689_34.peg, H670_RS0106010